One subsystem of AGORA2 Escherichia coli KTE100, a genome-scale metabolic model of Escherichia coli KTE100, version 2.01: 13 reactions and 26 genes.

- D-Glutamate <=> 5-Oxo-D-proline + H2O in the cytosol. D-Glutamate hydro-lyase (cyclizing), encoded by A1WK_RS07235.
- D-Glutamate <=> L-glutamate in the cytosol. glutamate racemase (EC 5.1.1.3), encoded by 1182699.3.166.peg or 1182699.3.3480.peg.
- 4-Aminobutanoate + 2-Oxoglutarate <=> L-glutamate + Succinic semialdehyde in the cytosol. 4-aminobutyrate transaminase (EC 2.6.1.19), encoded by A1WK_RS06685 or A1WK_RS13975.
- 2-Oxoglutarate + L-alanine <=> L-glutamate + Pyruvate in the cytosol. L-Alanine Transaminase (EC 2.6.1.2), encoded by 1182699.3.3335.peg.
- ATP + L-glutamate + H+ <=> ADP + L-Glutamyl 1-phosphate in the cytosol. ATP:L-glutamate 1-phosphotransferase, encoded by A1WK_RS05400 or WP_000111269.1.
- ATP + L-glutamate + Ammonium => ADP + L-glutamine + H+ + phosphate in the cytosol. Glutamine Synthetase (EC 6.3.1.2), encoded by 1182699.3.19_18.peg.
- L-glutamine + H2O => L-glutamate + Ammonium in the cytosol. glutaminase (EC 1.4.1.13, 1.4.7.1, 3.5.1.2, 3.5.1.38, 4.3.3.6, 6.3.4.2, 6.3.5.2, 6.3.5.4, 6.3.5.5), encoded by 1182699.3.1259.peg or 1182699.3.2423.peg.
- L-glutamate + H+ => 4-Aminobutanoate + CO2 in the cytosol. Glutamate Decarboxylase (EC 4.1.1.15), encoded by (A1WK_RS27910 or A1WK_RS02155 or A1WK_RS13175 or A1WK_RS26455) or (WP_000978649.1 or WP_001300904.1).
- L-glutamate + H2O + NADP+ <=> 2-Oxoglutarate + H+ + NADPH + Ammonium in the cytosol. glutamate dehydrogenase (NADP) (EC 1.4.1.4), encoded by 1182699.3.2677_8.peg.
- 2 L-glutamate + NADP+ <=> 2-Oxoglutarate + L-glutamine + H+ + NADPH in the cytosol. L-Glutamate:NADP+ oxidoreductase (transaminating) (EC 1.4.1.13), encoded by A1WK_RS03785 and (A1WK_RS03780 or A1WK_RS07175).
- 2-Oxoglutarate + L-glutamine + H+ + NADH => 2 L-glutamate + NAD+ in the cytosol. glutamate synthase (NADH2) (EC 1.4.1.13), encoded by 1182699.3.3501_2.peg or 1182699.3.3991_2.peg or 1182699.3.4375_1.peg or 1182699.3.4376_2.peg.
- 1-Pyrroline-5-carboxylate + 2 H2O + NAD+ => L-glutamate + H+ + NADH in the cytosol. 1-pyrroline-5-carboxylate dehydrogenase (EC 1.5.1.12), encoded by A1WK_RS15640.
- L-Glutamate 5-semialdehyde + H2O + NAD+ => L-glutamate + 2 H+ + NADH in the cytosol. 1-pyrroline-5-carboxylate dehydrogenase (EC 1.5.1.12), encoded by A1WK_RS15640.

Subsystem: Glutamate metabolism